# Cardiolipin Biosynthesis CL(i-13:0/i-18:0/i-15:0/18:2(9Z,11Z)) (SMP0059011, PW059947)

Organism: Homo sapiens
Category: Disease

## Summary
Cardiolipin (CL) is an important component of the inner mitochondrial membrane where it constitutes about 20% of the total lipid composition. It is essential for the optimal function of numerous enzymes that are involved in mitochondrial energy metabolism. (Wikipedia) Cardiolipin biosynthesis occurs mainly in the mitochondria, but there also exists an alternative synthesis route for CDP-diacylglycerol that takes place in the endoplasmic reticulum. This second route may supplement this pathway. All membrane-localized enzymes are coloured dark green in the image. First, dihydroxyacetone phosphate (or glycerone phosphate) from glycolysis is used by the cytosolic enzyme glycerol-3-phosphate dehydrogenase [NAD(+)] to synthesize sn-glycerol 3-phosphate. Second, the mitochondrial outer membrane enzyme glycerol-3-phosphate acyltransferase esterifies an acyl-group to the sn-1 position of sn-glycerol 3-phosphate to form 1-acyl-sn-glycerol 3-phosphate (lysophosphatidic acid or LPA). Third, the enzyme 1-acyl-sn-glycerol-3-phosphate acyltransferase converts LPA into phosphatidic acid (PA or 1,2-diacyl-sn-glycerol 3-phosphate) by esterifying an acyl-group to the sn-2 position of the glycerol backbone. PA is then transferred to the inner mitochondrial membrane to continue cardiolipin synthesis. Fourth, magnesium-dependent phosphatidate cytidylyltransferase catalyzes the conversion of PA into CDP-diacylglycerol. Fifth, CDP-diacylglycerol--glycerol-3-phosphate 3-phosphatidyltransferase synthesizes phosphatidylglycerophosphate (PGP). Sixth, phosphatidylglycerophosphatase and protein-tyrosine phosphatase dephosphorylates PGP to form phosphatidylglycerol (PG). Last, cardiolipin synthase catalyzes the synthesis of cardiolipin by transferring a phosphatidyl group from a second CDP-diacylglycerol to PG. It requires a divalent metal cation cofactor. Newly synthesized cardiolipins undergo remodeling, a process carried out by the enzyme tafazzin. A mutated tafazzin gene disrupts this post-synthetic remodeling and causes Barth syndrome (BTHS), an X-linked human disease (PMID: 16973164). BTHS patients seem to lack acyl specificity and consequently, many potential cardiolipin species can exist (PMID: 16226238).

## Steps
1. NADH + Dihydroxyacetone phosphate + Hydrogen Ion => NAD + Glycerol 3-phosphate; enzyme: Glycerol-3-phosphate dehydrogenase [NAD(+)], cytoplasmic (GPD1)
2. Isotridecanoyl-CoA + Glycerol 3-phosphate => Coenzyme A + LPA(i-13:0/0:0); enzyme: Glycerol-3-phosphate acyltransferase 1, mitochondrial (GPAM)
3. LPA(i-13:0/0:0) + Isooctadecanoyl-CoA => Coenzyme A + PA(i-13:0/i-18:0); enzyme: 1-acyl-sn-glycerol-3-phosphate acyltransferase epsilon (AGPAT5)
4. Cytidine triphosphate + PA(i-13:0/i-18:0) => CDP-DG(i-13:0/i-18:0) + Pyrophosphate; enzyme: Phosphatidate cytidylyltransferase 2 (CDS2); EC 2.7.7.41
5. CDP-DG(i-13:0/i-18:0) + Glycerol 3-phosphate => Cytidine monophosphate + PGP(i-13:0/i-18:0); enzyme: CDP-diacylglycerol--glycerol-3-phosphate 3-phosphatidyltransferase, mitochondrial (PGS1); EC 2.7.8.5
6. PGP(i-13:0/i-18:0) + Water => PG(i-13:0/i-18:0) + Phosphate; enzyme: Phosphatidylglycerophosphatase and protein-tyrosine phosphatase 1 (PTPMT1)
7. CDP-DG(i-15:0/18:2(9Z,11Z)) + PG(i-13:0/i-18:0) => Cytidine monophosphate + CL(i-13:0/i-18:0/i-15:0/18:2(9Z,11Z)); enzyme: Cardiolipin synthase (CRLS1)

## Linked pathways
Glycolysis via Dihydroxyacetone phosphate

## Proteins
Phosphatidate cytidylyltransferase 2 (CDS2, O95674); Cardiolipin synthase (CRLS1, Q9UJA2); CDP-diacylglycerol--glycerol-3-phosphate 3-phosphatidyltransferase, mitochondrial (PGS1, Q32NB8); Glycerol-3-phosphate acyltransferase 1, mitochondrial (GPAM, Q9HCL2); Glycerol-3-phosphate dehydrogenase [NAD(+)], cytoplasmic (GPD1, P21695); Phosphatidylglycerophosphatase and protein-tyrosine phosphatase 1 (PTPMT1, Q8WUK0); 1-acyl-sn-glycerol-3-phosphate acyltransferase epsilon (AGPAT5, Q9NUQ2)

## Metabolites
CDP-DG(i-13:0/i-18:0); CDP-DG(i-15:0/18:2(9Z,11Z)); CL(i-13:0/i-18:0/i-15:0/18:2(9Z,11Z)); Coenzyme A; Cytidine monophosphate; Cytidine triphosphate; Dihydroxyacetone phosphate; Glycerol 3-phosphate; Hydrogen Ion; Isooctadecanoyl-CoA; Isotridecanoyl-CoA; LPA(i-13:0/0:0); NAD; NADH; PA(i-13:0/i-18:0); PG(i-13:0/i-18:0); PGP(i-13:0/i-18:0); Phosphate; Pyrophosphate; Water

## References
PMID 16678169, PMID 21173190, PMID 22409430, PMID 18238778, PMID 16460752, PMID 24549054, PMID 7772607, PMID 14702039, PMID 17974005